Pathway: Microbial metabolism in diverse environments - Staphylococcus saprophyticus (part 1 of 2)
KEGG pathway ssp01120
Organism: Staphylococcus saprophyticus (Prokaryotes > Bacteria > Bacilli > Staphylococcus)
Derived from the reference map by orthology, which does not show that the pathway is active here.
Class: Pathway map

[Pentose phosphate pathway (Pentose phosphate cycle) (module M00004, complete in this genome)]
(1) beta-D-Glucose 6-phosphate <=> D-Glucono-1,5-lactone 6-phosphate. beta-D-Glucose 6-phosphate + NADP+ <=> D-Glucono-1,5-lactone 6-phosphate + NADPH + H+ (R02736, EC 1.1.1.363, 1.1.1.49). Catalysed by glucose-6-phosphate 1-dehydrogenase: SSP1248. Alternatively: beta-D-Glucose 6-phosphate + NAD+ <=> D-Glucono-1,5-lactone 6-phosphate + NADH + H+ (R10907, EC 1.1.1.363). Catalysed by glucose-6-phosphate 1-dehydrogenase: SSP1248.
(2) D-Glucono-1,5-lactone 6-phosphate <=> 6-Phospho-D-gluconate. D-Glucono-1,5-lactone 6-phosphate + H2O <=> 6-Phospho-D-gluconate (R02035, EC 3.1.1.31). Catalysed by 6-phosphogluconolactonase: SSP0869.
(3) 6-Phospho-D-gluconate <=> D-Ribulose 5-phosphate. 6-Phospho-D-gluconate + NADP+ <=> D-Ribulose 5-phosphate + CO2 + NADPH + H+ (R01528, EC 1.1.1.44). Catalysed by 6-phosphogluconate dehydrogenase: SSP1244. Alternatively: 6-Phospho-D-gluconate + NAD+ <=> D-Ribulose 5-phosphate + CO2 + NADH + H+ (R10221, EC 1.1.1.343). Catalysed by 6-phosphogluconate dehydrogenase: SSP1244.
(4) D-Ribulose 5-phosphate <=> D-Xylulose 5-phosphate (R01529, EC 5.1.3.1). Catalysed by ribulose-phosphate 3-epimerase: SSP1550.
(5) From the product of step 3: D-Ribulose 5-phosphate <=> D-Ribose 5-phosphate. D-Ribose 5-phosphate <=> D-Ribulose 5-phosphate (R01056, EC 5.3.1.6). Catalysed by ribose 5-phosphate isomerase A: SSP0568; ribose 5-phosphate isomerase B: SSP0527.
(6) D-Ribose 5-phosphate + D-Xylulose 5-phosphate <=> Sedoheptulose 7-phosphate + D-Glyceraldehyde 3-phosphate. Sedoheptulose 7-phosphate + D-Glyceraldehyde 3-phosphate <=> D-Ribose 5-phosphate + D-Xylulose 5-phosphate (R01641, EC 2.2.1.1). Catalysed by transketolase: SSP1416.
(7) Sedoheptulose 7-phosphate + D-Glyceraldehyde 3-phosphate <=> D-Erythrose 4-phosphate + D-Fructose 6-phosphate (R08575, EC 2.2.1.2). Catalysed by transaldolase: SSP0982.
(8) D-Erythrose 4-phosphate + D-Xylulose 5-phosphate <=> D-Fructose 6-phosphate + D-Glyceraldehyde 3-phosphate. D-Fructose 6-phosphate + D-Glyceraldehyde 3-phosphate <=> D-Erythrose 4-phosphate + D-Xylulose 5-phosphate (R01067, EC 2.2.1.1). Catalysed by transketolase: SSP1416.
(9) D-Fructose 6-phosphate <=> alpha-D-Glucose 6-phosphate. alpha-D-Glucose 6-phosphate <=> D-Fructose 6-phosphate (R13199, EC 5.3.1.9). Catalysed by glucose-6-phosphate isomerase: SSP1813.
(10) alpha-D-Glucose 6-phosphate <=> beta-D-Glucose 6-phosphate (R02739, EC 5.3.1.9). Catalysed by glucose-6-phosphate isomerase: SSP1813.

[Formaldehyde assimilation, ribulose monophosphate pathway (module M00345, complete in this genome)]
(1) D-Ribulose 5-phosphate + Formaldehyde <=> D-arabino-Hex-3-ulose 6-phosphate (R05338, EC 4.1.2.43). Catalysed by 3-hexulose-6-phosphate synthase: SSP1619, SSP1626, SSP2148.
(2) D-arabino-Hex-3-ulose 6-phosphate <=> D-Fructose 6-phosphate (R05339, EC 5.3.1.27). Catalysed by 6-phospho-3-hexuloisomerase: SSP1618, SSP2147.
(3) D-Fructose 6-phosphate <=> D-Fructose 1,6-bisphosphate. ATP + D-Fructose 6-phosphate <=> ADP + D-Fructose 1,6-bisphosphate (R00756, EC 2.7.1.11). Catalysed by 6-phosphofructokinase 1: SSP1068.
(4) D-Fructose 1,6-bisphosphate <=> D-Glyceraldehyde 3-phosphate. D-Fructose 1,6-bisphosphate <=> Glycerone phosphate + D-Glyceraldehyde 3-phosphate (R01068, EC 4.1.2.13). Catalysed by fructose-bisphosphate aldolase, class I: SSP0191; fructose-bisphosphate aldolase, class II: SSP0759.

[Assimilatory sulfate reduction, sulfate => H2S (module M00176, complete in this genome)]
(1) Sulfate <=> Adenylyl sulfate. ATP + Sulfate <=> Diphosphate + Adenylyl sulfate (R00529, EC 2.7.7.4). Catalysed by sulfate adenylyltransferase: SSP2402.
(2) Adenylyl sulfate <=> 3'-Phosphoadenylyl sulfate. ATP + Adenylyl sulfate <=> ADP + 3'-Phosphoadenylyl sulfate (R00509, EC 2.7.1.25). Catalysed by adenylylsulfate kinase: SSP2401.
(3) 3'-Phosphoadenylyl sulfate <=> Sulfite. Thioredoxin + 3'-Phosphoadenylyl sulfate <=> Thioredoxin disulfide + Sulfite + Adenosine 3',5'-bisphosphate (R02021, EC 1.8.4.8). Catalysed by phosphoadenosine phosphosulfate reductase: SSP2409.
(4) Sulfite <=> Hydrogen sulfide. Hydrogen sulfide + 3 NADP+ + 3 H2O <=> Sulfite + 3 NADPH + 3 H+ (R00858, EC 1.8.1.2). Catalysed by sulfite reductase (NADPH) flavoprotein alpha-component: SSP2408, SSP2418; sulfite reductase (NADPH) hemoprotein beta-component: SSP2407.

[Phosphate acetyltransferase-acetate kinase pathway, acetyl-CoA => acetate (module M00579, complete in this genome)]
(1) Acetyl-CoA <=> Acetyl phosphate. Acetyl-CoA + Orthophosphate <=> CoA + Acetyl phosphate (R00230, EC 2.3.1.8). Catalysed by phosphate acetyltransferase: SSP2124.
(2) Acetyl phosphate <=> Acetate. ATP + Acetate <=> ADP + Acetyl phosphate (R00315, EC 2.7.2.1). Catalysed by acetate kinase: SSP1054.

[Reductive pentose phosphate cycle (Calvin cycle) (module M00165, partly present)]
(1) CO2 + D-Ribulose 1,5-bisphosphate <=> 3-Phospho-D-glycerate. Reaction R00024. No gene is listed for this step.
(2) 3-Phospho-D-glycerate <=> 3-Phospho-D-glyceroyl phosphate. ATP + 3-Phospho-D-glycerate <=> ADP + 3-Phospho-D-glyceroyl phosphate (R01512, EC 2.7.2.3). Catalysed by phosphoglycerate kinase: SSP1915.
(3) 3-Phospho-D-glyceroyl phosphate <=> D-Glyceraldehyde 3-phosphate. D-Glyceraldehyde 3-phosphate + Orthophosphate + NAD+ <=> 3-Phospho-D-glyceroyl phosphate + NADH + H+ (R01061, EC 1.2.1.12, 1.2.1.59). Catalysed by glyceraldehyde 3-phosphate dehydrogenase (phosphorylating): SSP1916; glyceraldehyde-3-phosphate dehydrogenase (NAD(P)+) (phosphorylating): SSP1078. Alternatively: D-Glyceraldehyde 3-phosphate + Orthophosphate + NADP+ <=> 3-Phospho-D-glyceroyl phosphate + NADPH + H+ (R01063, EC 1.2.1.59). Catalysed by glyceraldehyde-3-phosphate dehydrogenase (NAD(P)+) (phosphorylating): SSP1078.
(4) D-Glyceraldehyde 3-phosphate <=> Glycerone phosphate (R01015, EC 5.3.1.1). Catalysed by triosephosphate isomerase (TIM): SSP1914.
(5) D-Glyceraldehyde 3-phosphate + Glycerone phosphate <=> D-Fructose 1,6-bisphosphate. Reaction R01068 (SSP0191, SSP0759), as in step 4 of module M00345.
(6) D-Fructose 1,6-bisphosphate <=> D-Fructose 6-phosphate. D-Fructose 1,6-bisphosphate + H2O <=> D-Fructose 6-phosphate + Orthophosphate (R00762, EC 3.1.3.11). Catalysed by fructose-1,6-bisphosphatase III: SSP0398.
(7) D-Fructose 6-phosphate + D-Glyceraldehyde 3-phosphate <=> D-Erythrose 4-phosphate + D-Xylulose 5-phosphate. Reaction R01067 (SSP1416), as in step 8 of module M00004.
(8) D-Erythrose 4-phosphate + Glycerone phosphate <=> Sedoheptulose 1,7-bisphosphate. Sedoheptulose 1,7-bisphosphate <=> Glycerone phosphate + D-Erythrose 4-phosphate (R01829, EC 4.1.2.13). Catalysed by fructose-bisphosphate aldolase, class I: SSP0191; fructose-bisphosphate aldolase, class II: SSP0759.
(9) From the product of step 7: D-Erythrose 4-phosphate + D-Fructose 6-phosphate <=> Sedoheptulose 7-phosphate + D-Glyceraldehyde 3-phosphate. Reaction R08575 (SSP0982), as in step 7 of module M00004.
(10) From the product of step 8: Sedoheptulose 1,7-bisphosphate <=> Sedoheptulose 7-phosphate. Reaction R01845. No gene is listed for this step.
(11) Sedoheptulose 7-phosphate + D-Glyceraldehyde 3-phosphate <=> D-Ribose 5-phosphate + D-Xylulose 5-phosphate. Reaction R01641 (SSP1416), as in step 6 of module M00004.
(12) D-Ribose 5-phosphate <=> D-Ribulose 5-phosphate. Reaction R01056 (SSP0568, SSP0527), as in step 5 of module M00004.
(13) From the product of step 11: D-Xylulose 5-phosphate <=> D-Ribulose 5-phosphate. Reaction R01529 (SSP1550), as in step 4 of module M00004.
(14) D-Ribulose 5-phosphate <=> D-Ribulose 1,5-bisphosphate. Reaction R01523. No gene is listed for this step.

[Reductive citrate cycle (Arnon-Buchanan cycle) (module M00173, partly present)]
(1) Acetyl-CoA <=> Pyruvate. 2 Reduced ferredoxin + Acetyl-CoA + CO2 + 2 H+ <=> 2 Oxidized ferredoxin + Pyruvate + CoA (R01196, EC 1.2.7.11). Catalysed by 2-oxoglutarate/2-oxoacid ferredoxin oxidoreductase subunit alpha: SSP1476; 2-oxoglutarate/2-oxoacid ferredoxin oxidoreductase subunit beta: SSP1475.
(2) Pyruvate <=> Phosphoenolpyruvate. ATP + Pyruvate + Orthophosphate <=> AMP + Phosphoenolpyruvate + Diphosphate (R00206, EC 2.7.9.1). Catalysed by pyruvate, orthophosphate dikinase: SSP0180.
(3) Phosphoenolpyruvate <=> Oxaloacetate. Reaction R00345. No gene is listed for this step.
  Alternative to steps 2-3: Pyruvate <=> Oxaloacetate. ATP + Pyruvate + HCO3- <=> ADP + Orthophosphate + Oxaloacetate (R00344, EC 6.4.1.1). Catalysed by pyruvate carboxylase: SSP1675.
(4) Oxaloacetate <=> (S)-Malate. (S)-Malate + NAD+ <=> Oxaloacetate + NADH + H+ (R00342, EC 1.1.1.37). Catalysed by malate dehydrogenase: SSP2027.
(5) (S)-Malate <=> Fumarate. (S)-Malate <=> Fumarate + H2O (R01082, EC 4.2.1.2). Catalysed by fumarate hydratase, class II: SSP0944.
(6) Fumarate <=> Succinate. Quinone + Succinate <=> Hydroquinone + Fumarate (R02164, EC 1.3.5.1). Catalysed by succinate dehydrogenase flavoprotein subunit: SSP1647; succinate dehydrogenase iron-sulfur subunit: SSP1646; succinate dehydrogenase cytochrome b subunit: SSP1648.
(7) Succinate <=> Succinyl-CoA. ATP + Succinate + CoA <=> ADP + Orthophosphate + Succinyl-CoA (R00405, EC 6.2.1.5). Catalysed by succinyl-CoA synthetase alpha subunit: SSP1520; succinyl-CoA synthetase beta subunit: SSP1521.
(8) Succinyl-CoA <=> 2-Oxoglutarate. 2 Reduced ferredoxin + Succinyl-CoA + CO2 + 2 H+ <=> 2 Oxidized ferredoxin + 2-Oxoglutarate + CoA (R01197, EC 1.2.7.11, 1.2.7.3). Catalysed by 2-oxoglutarate/2-oxoacid ferredoxin oxidoreductase subunit alpha: SSP1476; 2-oxoglutarate/2-oxoacid ferredoxin oxidoreductase subunit beta: SSP1475.
(9) 2-Oxoglutarate <=> Isocitrate. Isocitrate + NADP+ <=> 2-Oxoglutarate + CO2 + NADPH + H+ (R00267, EC 1.1.1.42). Catalysed by isocitrate dehydrogenase: SSP1072.
(10) Isocitrate <=> cis-Aconitate. Isocitrate <=> cis-Aconitate + H2O (R01900, EC 4.2.1.3). Catalysed by aconitate hydratase A / 2-methylisocitrate dehydratase: SSP1408.
(11) cis-Aconitate <=> Citrate. Citrate <=> cis-Aconitate + H2O (R01325, EC 4.2.1.3). Catalysed by aconitate hydratase A / 2-methylisocitrate dehydratase: SSP1408.
(12) Citrate <=> (3S)-Citryl-CoA. Reaction R01322. No gene is listed for this step.
(13) (3S)-Citryl-CoA <=> Oxaloacetate + Acetyl-CoA. Reaction R00354. No gene is listed for this step.

[Methylcitrate cycle (module M00982, partly present)]
(1) Oxaloacetate + Propanoyl-CoA <=> 2-Methylcitrate. 2-Methylcitrate + CoA <=> Propanoyl-CoA + Oxaloacetate + H2O (R00931, EC 2.3.3.5). Catalysed by 2-methylcitrate synthase: SSP1071.
(2) 2-Methylcitrate <=> 2-Methyl-trans-aconitate. Reaction R11263. No gene is listed for this step.
(3) 2-Methyl-trans-aconitate <=> (Z)-But-2-ene-1,2,3-tricarboxylate. Reaction R11264. No gene is listed for this step.
(4) (Z)-But-2-ene-1,2,3-tricarboxylate <=> (2S,3R)-3-Hydroxybutane-1,2,3-tricarboxylate. (2S,3R)-3-Hydroxybutane-1,2,3-tricarboxylate <=> (Z)-But-2-ene-1,2,3-tricarboxylate + H2O (R04425, EC 4.2.1.99). Catalysed by aconitate hydratase A / 2-methylisocitrate dehydratase: SSP1408.
(5) (2S,3R)-3-Hydroxybutane-1,2,3-tricarboxylate <=> Succinate. Reaction R00409. No gene is listed for this step.
(6) Succinate <=> Fumarate. Reaction R02164 (SSP1647, SSP1646, SSP1648), as in step 6 of module M00173.
(7) Fumarate <=> (S)-Malate. Reaction R01082 (SSP0944), as in step 5 of module M00173.
(8) (S)-Malate <=> Oxaloacetate. Reaction R00342 (SSP2027), as in step 4 of module M00173. Alternatively: (S)-Malate + Quinone <=> Oxaloacetate + Hydroquinone (R00361, EC 1.1.5.4). Catalysed by malate dehydrogenase (quinone): SSP0081, SSP0156, SSP0539.

[Further reactions]
  Acetyl-CoA <=> Malonyl-CoA. ATP + Acetyl-CoA + HCO3- <=> ADP + Orthophosphate + Malonyl-CoA (R00742, EC 6.4.1.2). Catalysed by acetyl-CoA carboxylase, biotin carboxylase subunit: SSP1156, SSP1228; acetyl-CoA carboxylase carboxyl transferase subunit alpha: SSP1067; acetyl-CoA carboxylase carboxyl transferase subunit beta: SSP1066; acetyl-CoA carboxylase biotin carboxyl carrier protein: SSP1155, SSP1227.
  Propenoyl-CoA <=> Propanoyl-CoA. Propanoyl-CoA + NADP+ <=> Propenoyl-CoA + NADPH + H+ (R00919, EC 1.3.1.-). Catalysed by acrylyl-CoA reductase (NADPH): SSP0533.
  (S)-3-Hydroxybutanoyl-CoA <=> Acetoacetyl-CoA. (S)-3-Hydroxybutanoyl-CoA + NAD+ <=> Acetoacetyl-CoA + NADH + H+ (R01975, EC 1.1.1.35). Catalysed by 3-hydroxyacyl-CoA dehydrogenase: SSP2424.
  Acetoacetyl-CoA <=> Acetyl-CoA. 2 Acetyl-CoA <=> CoA + Acetoacetyl-CoA (R00238, EC 2.3.1.16, 2.3.1.9). Catalysed by acetyl-CoA C-acetyltransferase: SSP0325, SSP2145; acetyl-CoA acyltransferase: SSP2423.
  Catechol <=> 2-Hydroxymuconate semialdehyde. Catechol + Oxygen <=> 2-Hydroxymuconate semialdehyde (R00816, EC 1.13.11.2). Catalysed by catechol 2,3-dioxygenase: SSP0383, SSP1577.
  2-Hydroxymuconate <=> gamma-Oxalocrotonate (R03966, EC 5.3.2.6). Catalysed by 4-oxalocrotonate tautomerase: SSP1389.
  4-Methylcatechol <=> 2-Hydroxy-5-methyl-cis,cis-muconic semialdehyde. 4-Methylcatechol + Oxygen <=> 2-Hydroxy-5-methyl-cis,cis-muconic semialdehyde (R05295, EC 1.13.11.2). Catalysed by catechol 2,3-dioxygenase: SSP0383, SSP1577.
  2-Hydroxy-5-methyl-cis,cis-muconate <=> 2-Oxo-5-methyl-cis-muconate (R05389, EC 5.3.2.6). Catalysed by 4-oxalocrotonate tautomerase: SSP1389.
  Oxaloacetate + Acetyl-CoA <=> Citrate. Citrate + CoA <=> Acetyl-CoA + H2O + Oxaloacetate (R00351, EC 2.3.3.5). Catalysed by 2-methylcitrate synthase: SSP1071.
  Isocitrate <=> Oxalosuccinate. Isocitrate + NADP+ <=> Oxalosuccinate + NADPH + H+ (R01899, EC 1.1.1.42). Catalysed by isocitrate dehydrogenase: SSP1072.
  Oxalosuccinate <=> 2-Oxoglutarate. Oxalosuccinate <=> 2-Oxoglutarate + CO2 (R00268, EC 1.1.1.42). Catalysed by isocitrate dehydrogenase: SSP1072.
  2-Oxoglutarate <=> L-Glutamate. L-Glutamate + NADP+ + H2O <=> 2-Oxoglutarate + Ammonia + NADPH + H+ (R00248, EC 1.4.1.13). Catalysed by glutamate synthase (NADPH) large chain: SSP2284; glutamate synthase (NADPH) small chain: SSP2283.
  5-Aminopentanoate <=> 5-Oxopentanoate. 5-Aminopentanoate + 2-Oxoglutarate <=> 5-Oxopentanoate + L-Glutamate (R02274, EC 2.6.1.48). Catalysed by 4-aminobutyrate aminotransferase / (S)-3-amino-2-methylpropionate transaminase / 5-aminovalerate transaminase: SSP0187.
  5-Oxopentanoate <=> Glutarate. 5-Oxopentanoate + NAD+ + H2O <=> Glutarate + NADH + H+ (R02401, EC 1.2.1.20). Catalysed by succinate-semialdehyde dehydrogenase / glutarate-semialdehyde dehydrogenase: SSP0188.
  Glutaryl-CoA <=> Crotonoyl-CoA. Glutaryl-CoA + Electron-transferring flavoprotein <=> Crotonoyl-CoA + Reduced electron-transferring flavoprotein + CO2 (R02488, EC 1.3.8.6). Catalysed by glutaryl-CoA dehydrogenase: SSP2425.
  Glycine <=> L-Serine. 5,10-Methylenetetrahydrofolate + Glycine + H2O <=> Tetrahydrofolate + L-Serine (R00945, EC 2.1.2.1). Catalysed by glycine hydroxymethyltransferase: SSP0771.
  Hydroxypyruvate <=> D-Glycerate. D-Glycerate + NAD+ <=> Hydroxypyruvate + NADH + H+ (R01388, EC 1.1.1.26). Catalysed by glyoxylate reductase: SSP1845.
  D-Glycerate <=> 2-Phospho-D-glycerate. D-Glycerate + ATP <=> 2-Phospho-D-glycerate + ADP (R08572, EC 2.7.1.165). Catalysed by glycerate 2-kinase: SSP0178, SSP1974.
  2-Phospho-D-glycerate <=> Phosphoenolpyruvate. 2-Phospho-D-glycerate <=> Phosphoenolpyruvate + H2O (R00658, EC 4.2.1.11). Catalysed by enolase 1/2/3: SSP1912.
  3-Oxoadipyl-CoA <=> Succinyl-CoA. Succinyl-CoA + Acetyl-CoA <=> CoA + 3-Oxoadipyl-CoA (R00829, EC 2.3.1.16). Catalysed by acetyl-CoA acyltransferase: SSP2423.
  Acetate <=> Acetyl-CoA. ATP + Acetate + CoA <=> AMP + Diphosphate + Acetyl-CoA (R00235, EC 6.2.1.1). Catalysed by acetyl-CoA synthetase: SSP1030, SSP2389.
  Formate + Tetrahydrofolate <=> 10-Formyltetrahydrofolate. Tetrahydrofolate + Formate + ATP <=> ADP + Orthophosphate + 10-Formyltetrahydrofolate (R00943, EC 6.3.4.3). Catalysed by formate--tetrahydrofolate ligase: SSP1031, SSP1032.
  10-Formyltetrahydrofolate <=> 5,10-Methenyltetrahydrofolate. 5,10-Methenyltetrahydrofolate + H2O <=> 10-Formyltetrahydrofolate + H+ (R01655, EC 3.5.4.9). Catalysed by methylenetetrahydrofolate dehydrogenase (NADP+) / methenyltetrahydrofolate cyclohydrolase: SSP1727.
  5,10-Methenyltetrahydrofolate <=> 5,10-Methylenetetrahydrofolate. 5,10-Methylenetetrahydrofolate + NADP+ <=> 5,10-Methenyltetrahydrofolate + NADPH (R01220, EC 1.5.1.5). Catalysed by methylenetetrahydrofolate dehydrogenase (NADP+) / methenyltetrahydrofolate cyclohydrolase: SSP1727.
  5,10-Methylenetetrahydrofolate <=> 5-Methyltetrahydrofolate. 5-Methyltetrahydrofolate + NAD+ <=> 5,10-Methylenetetrahydrofolate + NADH + H+ (R07168, EC 1.5.1.54). Catalysed by methionine synthase / methylenetetrahydrofolate reductase (NADH): SSP2415.
  (2R)-3-Sulfolactate <=> 3-Sulfopyruvate. (2R)-3-Sulfolactate + NAD+ <=> 3-Sulfopyruvate + NADH + H+ (R07136, EC 1.1.1.37). Catalysed by malate dehydrogenase: SSP2027.
  L-Aspartate <=> 4-Phospho-L-aspartate. ATP + L-Aspartate <=> ADP + 4-Phospho-L-aspartate (R00480, EC 2.7.2.4). Catalysed by aspartate kinase: SSP1357, SSP1439.
  4-Phospho-L-aspartate <=> L-Aspartate 4-semialdehyde. L-Aspartate 4-semialdehyde + Orthophosphate + NADP+ <=> 4-Phospho-L-aspartate + NADPH + H+ (R02291, EC 1.2.1.11). Catalysed by aspartate-semialdehyde dehydrogenase: SSP1356.
  2-Dehydro-3-deoxy-6-phospho-D-gluconate <=> Pyruvate + D-Glyceraldehyde 3-phosphate. 2-Dehydro-3-deoxy-6-phospho-D-gluconate <=> D-Glyceraldehyde 3-phosphate + Pyruvate (R05605, EC 4.1.2.14). Catalysed by 2-dehydro-3-deoxyphosphogluconate aldolase / (4S)-4-hydroxy-2-oxoglutarate aldolase: SSP2183.
  Oxaloacetate <=> Phosphoenolpyruvate. ATP + Oxaloacetate <=> ADP + Phosphoenolpyruvate + CO2 (R00341, EC 4.1.1.49). Catalysed by phosphoenolpyruvate carboxykinase (ATP): SSP0975.
  2-Oxo-2,3-dihydrofuran-5-acetate <=> 3-Oxoadipate. 2-Oxo-2,3-dihydrofuran-5-acetate + H2O <=> 3-Oxoadipate (R02991, EC 3.1.1.24). Catalysed by 3-oxoadipate enol-lactonase: SSP1899.
